reduced_model_CF_WT_P2_Bio143 (LewisLabUCSD/iCHO3K): TRANSPORT, GOLGI APPARATUS
Organism: an organism or community that the file does not name
55 reactions and 43 genes.

- alpha galnac globoside [cytosol] <=> alpha galnac globoside [Golgi apparatus]. acgagbside hs intracellular transport, no gene assigned.
- n-acetyl-d-glucosamine [Golgi apparatus] <=> n-acetyl-d-glucosamine [cytosol]. N-acetyl-glucosamine golgi transport, encoded by Abcc1.
- acetate [cytosol] <=> acetate [Golgi apparatus]. acetate transport, Golgi apparatus, encoded by Slc16a13.
- cdp-ribitol [cytosol] => cdp-ribitol [Golgi apparatus]. CDP-ribitol transport, encoded by Slc38a2 or Slc7a2 or Slc6a14 or Slc7a1 or Slc38a1 or Slc38a4 or Slc7a3 or (Slc6a19 and Cltrn) or (Slc6a19 and Ace2).
- cdp c9h12n3o11p2 [cytosol] <=> CDP [Golgi apparatus]. CDP intracellular transport, encoded by Slc38a5 or Slc38a3.
- n-acylsphingosine [cytosol] <=> n-acylsphingosine [Golgi apparatus]. ceramide transport protein, encoded by Cert1.
- h2o + n-acylsphingosine => r total + sphingosine in the Golgi apparatus. Alkaline Ceramidase 2 (Acer2) Or Alkaline Ceramidase 3 (Acer3), encoded by Acer2 or Acer3.
- rtotal c [cytosol] <=> r total [Golgi apparatus]. Fatty Acid Intracellular Transport, no gene assigned.
- sphingosine cytosol [cytosol] <=> sphingosine [Golgi apparatus]. Sphingosine Intracellular Transport, no gene assigned.
- d-glucosyl-n-acylsphingosine [cytosol] <=> d-glucosyl-n-acylsphingosine [Golgi apparatus]. ceramide transport protein, encoded by Cert1.
- cmp c9h12n3o8p [Golgi apparatus] + cmp-n-acetylneuraminate [cytosol] <=> cmp-n-acetylneuraminate [Golgi apparatus] + cmp c9h12n3o8p [cytosol]. CMP-Sia Golgi transport via CMP antiport, encoded by Slc35a1.
- co2 [cytosol] <=> co2 [Golgi apparatus]. CO2 Golgi transport, no gene assigned.
- coenzyme a [cytosol] <=> coenzyme a [Golgi apparatus]. CoA transport in Golgi via diffusion, no gene assigned.
- digalactosylceramidesulfate [cytosol] <=> digalactosylceramidesulfate [Golgi apparatus]. digalsgalside hs intracellular transport, no gene assigned.
- digalactosylceramide [cytosol] <=> digalactosylceramide [Golgi apparatus]. digalside hs intracellular transport, no gene assigned.
- f1alpha [Golgi apparatus] <=> f1alpha [lysosome]. F1alpha transport (from golgi to lysosome), no gene assigned.
- (gal)4 (glc)1 (glcnac)3 (lfuc)3 (cer)1 (13 - 14) [Golgi apparatus] <=> (gal)4 (glc)1 (glcnac)3 (lfuc)3 (cer)1 (13 - 14) [cytosol]. blood group intracellular transport, no gene assigned.
- gal-glcnac-gal globoside [cytosol] <=> gal-glcnac-gal globoside [Golgi apparatus]. galacglcgalgbside hs intracellular transport, no gene assigned.
- gdp-l-fucose [cytosol] + gmp c10h12n5o8p [Golgi apparatus] <=> gdp-l-fucose [Golgi apparatus] + gmp c10h12n5o8p [cytosol]. GDPFuc Golgi transport via GMP antiport, encoded by Slc35c1.
- gdp c10h12n5o11p2 [cytosol] <=> gdp c10h12n5o11p2 [Golgi apparatus]. GDP cytosol - golgi transport, no gene assigned.
- d-glucose [cytosol] <=> d-glucose [Golgi apparatus]. glucose transport, Golgi apparatus, encoded by Slc2a1 or Slc50a1.
- gt1a [cytosol] <=> gt1a [Golgi apparatus]. gt1a hs intracellular transport, no gene assigned.
- h2o [cytosol] <=> h2o [Golgi apparatus]. H2O transport, Golgi apparatus, no gene assigned.
- atp c10h12n5o13p3 [Golgi apparatus] <=> atp c10h12n5o13p3 [cytosol]. HMR_6578, encoded by Arcn1 or Cope or Copa or Copb1 or Copg2 or Copg1 or Copb2.
- proton [cytosol] + gdp c10h12n5o11p2 [cytosol] <=> proton [Golgi apparatus] + gdp c10h12n5o11p2 [Golgi apparatus]. HMR_7743, encoded by Kpna6 or Xpo7 or Xpo6.
- proton [Golgi apparatus] + sodium [cytosol] <=> proton [cytosol] + sodium [Golgi apparatus]. sodium proton antiporter (H:NA is 1:1), encoded by Slc9a7 or Slc9a8.
- 9-o-acetylated gd3 [cytosol] <=> 9-o-acetylated gd3 [Golgi apparatus]. oagd3 hs intracellular transport, no gene assigned.
- 9-o-acetylated gt3 [cytosol] <=> 9-o-acetylated gt3 [Golgi apparatus]. oagt3 hs intracellular transport, no gene assigned.
- 3'-phosphoadenosine 5'-phosphosulfate; (2r,3s,4r,5r)-5-(6-amino-9h-purin-9-yl)-4-hydroxy-2-({[(sulfonatooxy)phosphinato]oxy}methyl)oxolan-3-yl phosphate [cytosol] <=> 3'-phosphoadenosine 5'-phosphosulfate; (2r,3s,4r,5r)-5-(6-amino-9h-purin-9-yl)-4-hydroxy-2-({[(sulfonatooxy)phosphinato]oxy}methyl)oxolan-3-yl phosphate [Golgi apparatus]. 3'-Phosphoadenylyl sufate Golgi transport, encoded by Slc35b2.
- adenosine 3',5'-bismonophosphate [Golgi apparatus] => adenosine 3',5'-bismonophosphate [cytosol]. adenosine 3',5'-bisphosphate Golgi transport, no gene assigned.
- phosphatidylcholine [cytosol] <=> phosphatidylcholine [Golgi apparatus]. phosphatidylcholine scramblase, no gene assigned.
- phosphate [Golgi apparatus] => phosphate [cytosol]. phosphate transport, Golgi apparatus, no gene assigned.
- sphingomyelin betaine [cytosol] <=> sphingomyelin betaine [Golgi apparatus]. sphingomyelin intracellular transport, no gene assigned.
- 1-phosphatidyl-1d-myo-inositol(1-) [Golgi apparatus] <=> 1-phosphatidyl-1d-myo-inositol(1-) [cytosol]. SameRxns108, no gene assigned.
- phosphatidylinositol 4,5-bisphosphate [Golgi apparatus] <=> phosphatidylinositol 4,5-bisphosphate [cytosol]. SameRxns109, no gene assigned.
- trihexosyl ceramide [cytosol] <=> trihexosyl ceramide [Golgi apparatus]. SameRxns148, no gene assigned.
- gt3 [cytosol] <=> gt3 [Golgi apparatus]. SameRxns150, no gene assigned.
- atp c10h12n5o13p3 [Golgi apparatus] <=> atp c10h12n5o13p3 [extracellular space]. SameRxns165, no gene assigned.
- protein-linked serine or threonine residue (o-glycosylation site) [Golgi apparatus] <=> protein-linked serine or threonine residue (o-glycosylation site) [lysosome]. Ser/Thr transport (from golgi to lysosome), no gene assigned.
- xyl-l-ser (protein) [endoplasmic reticulum] => xyl-l-ser (protein) [Golgi apparatus]. Xyl-L-Ser (protein) transport from endoplasmic reticulum to Golgi apparatus, no gene assigned.
- phytoceramide [cytosol] => phytoceramide [Golgi apparatus]. Phytoceramide Transport, Golgi Apparatus, encoded by Cert1.
- phytosphingosine [Golgi apparatus] => phytosphingosine [cytosol]. Phytosphingosine Transport, from Golgi to Cytosol (Flippase?), no gene assigned.
- sphinganine c18h40no2 [cytosol] <=> sphinganine [Golgi apparatus]. Sphinganine Intracellular Transport, no gene assigned.
- dihydroceramide [cytosol] => dihydroceramide [Golgi apparatus]. Dihydroceramide Transport, Golgi Apparatus, no gene assigned.
- (gal)1 (galnac)1 (glcnac)1 (ser/thr)1 [Golgi apparatus] => (gal)1 (galnac)1 (glcnac)1 (ser/thr)1 [extracellular space]. HMR 7182, no gene assigned.
- Diacylglycerol [Golgi apparatus] => Diacylglycerol [cytosol]. Diacylglycerol Golgi Export, no gene assigned.
- atp c10h12n5o13p3 [cytosol] + h2o [cytosol] + chsterol c [Golgi apparatus] => proton [cytosol] + phosphate [cytosol] + adp c10h12n5o10p2 [cytosol] + chsterol c [cytosol]. cholesterol efflux (ATP depedent), golgi, encoded by Abca1.
- chsterol c [cytosol] <=> chsterol c [Golgi apparatus]. HMR 1916, encoded by Npc1 or Npc2.
- sodium [cytosol] + magnesium [Golgi apparatus] => magnesium [cytosol] + sodium [Golgi apparatus]. magnesium efflux, sodium dependent, golgi, encoded by LOC100771510.
- magnesium [cytosol] => magnesium [Golgi apparatus]. magnesium transport (uniport), golgi, encoded by Mmgt1.
- udpgalactose [cytosol] + ump c9h11n2o9p [Golgi apparatus] <=> ump c9h11n2o9p [cytosol] + udpgalactose [Golgi apparatus]. UDP-Gal Golgi transport via CMP antiport, encoded by Slc35a2.
- ump c9h11n2o9p [cytosol] + udp-d-glucuronate [Golgi apparatus] <=> udp-d-glucuronate [cytosol] + ump c9h11n2o9p [Golgi apparatus]. UDPGlcA Golgi transport via UMP antiport, no gene assigned.
- udp-d-xylose [cytosol] + ump c9h11n2o9p [Golgi apparatus] <=> ump c9h11n2o9p [cytosol] + udp-d-xylose [Golgi apparatus]. UDP-Xyl Golgi transport via CMP antiport, encoded by Slc35b4.
- udp-n-acetyl-d-galactosamine [cytosol] + ump c9h11n2o9p [Golgi apparatus] <=> ump c9h11n2o9p [cytosol] + udp-n-acetyl-d-galactosamine [Golgi apparatus]. UDP-GalNAc Golgi transport via CMP antiport, encoded by Slc35a2.
- udp-n-acetyl-d-glucosamine [cytosol] + ump c9h11n2o9p [Golgi apparatus] <=> ump c9h11n2o9p [cytosol] + udp-n-acetyl-d-glucosamine [Golgi apparatus]. UDP-GlcNAc Golgi transport via CMP antiport, encoded by Slc35a3 or Slc35b4 or Slc35d2.